One subsystem of Path2Models BMID000000141618, a genome-scale metabolic model of Nocardioides sp. (strain BAA-499 / JS614): 3 reactions and 3 genes.
The model assigns no subsystems; reactions are grouped by the KEGG pathway of their KEGG reaction, so a group may be only a fragment of its pathway. Arrows are two-way because the pipeline did not curate directions.

1. retinol:NAD+ oxidoreductase, EC 1.1.1.1, 1.1.1.105
   H(+) + NADH(2-) + retinal ⇌ all-trans-retinol + NAD(+)  (intracellular)
   Genes: Noca_2363 or Noca_3322
   KEGG R02124

2. retinol: NADP+ oxidoreductase, EC 1.1.1.-, 1.1.1.105, 1.1.1.300
   H(+) + retinal + NADPH ⇌ all-trans-retinol + NADP(+)  (intracellular)
   Genes: Noca_2363 or Noca_3322
   KEGG R08379

3. retinyl-palmitate palmitohydrolase, EC 3.1.1.-, 3.1.1.1, 3.1.1.13, 3.1.1.21, 3.1.1.3, 3.1.1.64
   H2O + all-trans-retinyl palmitate ⇌ H(+) + palmitate + all-trans-retinol  (intracellular)
   Genes: MetaCyc_GH4V_2089_MONOMER
   KEGG R02368

Subsystem: Retinol metabolism